Cardiolipin Biosynthesis CL(18:4(6Z,9Z,12Z,15Z)/16:1(9Z)/16:0/20:4(5Z,8Z,11Z,14Z)) (SMP0297355)

Organism: Mus musculus
Category: Metabolite Pathway / Metabolic

Reactions among these elements
1. Dihydroxyacetone phosphate + NADH => Glycerol 3-phosphate + NAD; catalysed by Glycerol-3-phosphate dehydrogenase [NAD(+)], cytoplasmic (Gpd1)
2. Stearidonoyl-CoA + Glycerol 3-phosphate => Coenzyme A + LysoPA(18:4(6Z,9Z,12Z,15Z)/0:0); catalysed by Glycerol-3-phosphate acyltransferase (Gpam)

Proteins
Glycerol-3-phosphate dehydrogenase [NAD(+)], cytoplasmic (Gpd1, P13707); Glycerol-3-phosphate dehydrogenase [NAD(+)], cytoplasmic (Gpd1, Q5DTS5); 1-Acyl-sn-glycerol-3-phosphate acyltransferase epsilon (Agpat5, Q9D1E8); 1-acyl-sn-glycerol-3-phosphate acyltransferase epsilon (Agpat5, Q8CGN6); Phosphatidate cytidylyltransferase 2 (Cds2, Q99L43); Phosphatidate cytidylyltransferase 2 (Cds2, Q6NSU1); CDP-diacylglycerol--glycerol-3-phosphate 3-phosphatidyltransferase, mitochondrial (Pgs1, Q8BHF7); CDP-diacylglycerol--glycerol-3-phosphate 3-phosphatidyltransferase, mitochondrial (Pgs1, Q8R4R7); Phosphatidylglycerophosphatase and protein-tyrosine phosphatase 1 (Ptpmt1, Q66GT5); Phosphatidylglycerophosphatase and protein-tyrosine phosphatase 1 (Ptpmt1, Q9D622); Glycerol-3-phosphate acyltransferase; Cardiolipin synthase

Genes in the diagram
Gpam, Crls1

Metabolites
CDP-DG(16:0/20:4(5Z,8Z,11Z,14Z)); Coenzyme A; Cytidine monophosphate; Cytidine triphosphate; Dihydroxyacetone phosphate; Glycerol 3-phosphate; Hydrogen Ion; LysoPA(18:4(6Z,9Z,12Z,15Z)/0:0); NAD; NADH; PA(18:4(6Z,9Z,12Z,15Z)/16:1(9Z)); Palmitoleyl-CoA; PG(16:0/16:0); Phosphate; Pyrophosphate; Stearidonoyl-CoA; Water

Summary
Cardiolipin (CL) is an important component of the inner mitochondrial membrane where it constitutes about 20% of the total lipid composition. It is essential for the optimal function of numerous enzymes that are involved in mitochondrial energy metabolism (Wikipedia). Cardiolipin biosynthesis occurs mainly in the mitochondria, but there also exists an alternative synthesis route for CDP-diacylglycerol that takes place in the endoplasmic reticulum. This second route may supplement this pathway. All membrane-localized enzymes are coloured dark green in the image. First, dihydroxyacetone phosphate (or glycerone phosphate) from glycolysis is used by the cytosolic enzyme glycerol-3-phosphate dehydrogenase [NAD(+)] to synthesize sn-glycerol 3-phosphate. Second, the mitochondrial outer membrane enzyme glycerol-3-phosphate acyltransferase esterifies an acyl-group to the sn-1 position of sn-glycerol 3-phosphate to form 1-acyl-sn-glycerol 3-phosphate (lysophosphatidic acid or LPA). Third, the enzyme 1-acyl-sn-glycerol-3-phosphate acyltransferase converts LPA into phosphatidic acid (PA or 1,2-diacyl-sn-glycerol 3-phosphate) by esterifying an acyl-group to the sn-2 position of the glycerol backbone. PA is then transferred to the inner mitochondrial membrane to continue cardiolipin synthesis. Fourth, magnesium-dependent phosphatidate cytidylyltransferase catalyzes the conversion of PA into CDP-diacylglycerol. Fifth, CDP-diacylglycerol--glycerol-3-phosphate 3-phosphatidyltransferase synthesizes phosphatidylglycerophosphate (PGP). Sixth, phosphatidylglycerophosphatase and protein-tyrosine phosphatase dephosphorylates PGP to form phosphatidylglycerol (PG). Last, cardiolipin synthase catalyzes the synthesis of cardiolipin by transferring a phosphatidyl group from a second CDP-diacylglycerol to PG. It requires a divalent metal cation cofactor.

References
PMID 3027100, PMID 3755721, PMID 3015943, PMID 1721057, PMID 16682971, PMID 16141072